PlantCoreMetabolism v2.0.0 (sshameer/Sorghum): removalofsuperoxideradicals
Organism: an organism or community that the file does not name
3 reactions.

1. CATAL-RXN:Catalase, EC 1.11.1.6
   2 HYDROGEN-PEROXIDE -> 2 H2O + OXYGEN-MOLECULE  (peroxisome)

2. SUPEROX-DISMUT-RXN:Superoxide dismutase, EC 1.15.1.1
   2 SUPER-OXIDE + 2 H+ -> HYDROGEN-PEROXIDE + OXYGEN-MOLECULE  (plastid)

3. SUPEROX-DISMUT-RXN:Superoxide dismutase, EC 1.15.1.1
   2 SUPER-OXIDE + 2 H+ -> OXYGEN-MOLECULE + HYDROGEN-PEROXIDE  (cytoplasm)